Pyruvate metabolism in an organism or community that the file does not name
Subsystem of StreptococcusInfantis.mdl (vicru93/Community-scale-metabolic-modelling-in-AD), a genome-scale metabolic model of an organism or community that the file does not name. It holds 5 reactions and 10 genes.
The model file names no subsystems; reactions are grouped by the subsystem or pathway that their identifiers have in BiGG, VMH, KEGG or MetaCyc, so a group may be only a fragment of its pathway.

1. Pyruvate:oxygen 2-oxidoreductase (phosphorylating), EC 1.2.3.3
   O2 + Phosphate + Pyruvate + H+ → CO2 + H2O2 + Acetylphosphate  (cytosol)
   Genes: REF_Streptococcus_infantis_RAST.CDS.406_mRNA and REF_Streptococcus_infantis_RAST.CDS.406
   Rhea 20849, 20851; KEGG R00207; MetaNetX MNXR106431

2. Acetyl phosphate phosphohydrolase, EC 3.6.1.7
   H2O + Acetylphosphate → Phosphate + Acetate + H+  (cytosol)
   Genes: REF_Streptococcus_infantis_RAST.CDS.100_mRNA and REF_Streptococcus_infantis_RAST.CDS.100
   KEGG R00317; MetaNetX MNXR95427

3. phosphate:oxaloacetate carboxy-lyase (adding phosphate;phosphoenolpyruvate-forming), EC 4.1.1.31
   Phosphate + Oxaloacetate + H+ ⇌ H2O + CO2 + Phosphoenolpyruvate  (cytosol)
   Genes: REF_Streptococcus_infantis_RAST.CDS.717_mRNA and REF_Streptococcus_infantis_RAST.CDS.717
   Rhea 23075; KEGG R00345; MetaNetX MNXR103096

4. Acetyl-CoA:formate C-acetyltransferase, EC 2.3.1.54
   CoA + Pyruvate → Acetyl-CoA + Formate  (cytosol)
   Genes: REF_Streptococcus_infantis_RAST.CDS.256_mRNA and REF_Streptococcus_infantis_RAST.CDS.256
   Rhea 11847; KEGG R00212; MetaNetX MNXR102514

5. (R)-S-Lactoylglutathione methylglyoxal-lyase (isomerizing), EC 4.4.1.5
   (R)-S-Lactoylglutathione ⇌ GSH + 2-Oxopropanal  (cytosol)
   Genes: REF_Streptococcus_infantis_RAST.CDS.1172_mRNA and REF_Streptococcus_infantis_RAST.CDS.1172
   Rhea 19072; KEGG R02530; MetaNetX MNXR100355

Genes: REF_Streptococcus_infantis_RAST.CDS.406_mRNA, REF_Streptococcus_infantis_RAST.CDS.406, REF_Streptococcus_infantis_RAST.CDS.717_mRNA, REF_Streptococcus_infantis_RAST.CDS.717, REF_Streptococcus_infantis_RAST.CDS.100_mRNA, REF_Streptococcus_infantis_RAST.CDS.100, REF_Streptococcus_infantis_RAST.CDS.256_mRNA, REF_Streptococcus_infantis_RAST.CDS.256, REF_Streptococcus_infantis_RAST.CDS.1172_mRNA, REF_Streptococcus_infantis_RAST.CDS.1172